Redox Metabolism in an organism or community that the file does not name
Subsystem of SRR9220737.asm1 (Gibbons-Lab/2021_microbiome_course_data), a genome-scale metabolic model of an organism or community that the file does not name. It holds 4 reactions and 5 genes.
The model file names no subsystems; reactions are grouped by the subsystem or pathway that their identifiers have in BiGG, VMH, KEGG or MetaCyc, so a group may be only a fragment of its pathway.

1. Aldehyde dehydrogenase  formaldehyde  NAD (ALDD1), EC 1.2.1.46
   Formaldehyde + H2O + Nicotinamide adenine dinucleotide -> Formate + 2 H+ + Nicotinamide adenine dinucleotide - reduced  (cytosol)
   Genes: k141_22_377 or k141_33_389

2. Formyl coa hydrolase (FCOAH2), EC 3.1.2.10
   Formyl-CoA(4-) + H2O -> Coenzyme A + Formate + H+  (cytosol)
   Genes: k141_4_57

3. CMCBTFL
   Carboxymycobactin T (R=8 carbon, final carbon is carboxyl group) [cytosol] + Iron (Fe3+) [extracellular space] -> Iron(III) chelated carboxymycobactin T (R=8 carbon, final carbon is carboxyl group) [cytosol]
   Genes: k141_22_133 and k141_2_13

4. CMCBTFU
   Iron(III) chelated carboxymycobactin T (R=8 carbon, final carbon is carboxyl group) -> Carboxymycobactin T (R=8 carbon, final carbon is carboxyl group) + Iron (Fe3+) + H+  (cytosol)
   Genes: k141_22_133 and k141_2_13

Genes: k141_22_377, k141_33_389, k141_22_133, k141_2_13, k141_4_57